Pyrimidine synthesis in Campylobacter concisus 13826
Subsystem of AGORA 1.03 Campylobacter concisus 13826, a genome-scale metabolic model of Campylobacter concisus 13826. It holds 11 reactions and 13 genes.

reaction | equation | compartment | EC | gene rule | PMID
CBPS: Carbamoyl-Phosphate Synthase (Glutamine-Hydrolysing) | 2 ATP + L-glutamine + H2O + Bicarbonate => 2 ADP + Carbamoyl phosphate + L-glutamate(1-) + 2 H+ + phosphate | cytosol | 6.3.5.5 | (6666666.58931.peg.1600 or 6666666.58931.peg.1808 or 6666666.58931.peg.329) and 6666666.58931.peg.307 | -
ASPCT: aspartate carbamoyltransferase | L-aspartate(1-) + Carbamoyl phosphate => N-Carbamoyl-L-aspartate + H+ + phosphate | cytosol | 2.1.3.2 | 6666666.58931.peg.1346 | -
DHORTS: Dihydroorotase | (S)-dihydroorotate + H2O <=> N-Carbamoyl-L-aspartate + H+ | cytosol | 3.5.2.3 | 6666666.58931.peg.1345 | -
CTPS2: CTP Synthase (Glutamine) | ATP + L-glutamine + H2O + UTP => ADP + CTP + L-glutamate(1-) + 2 H+ + phosphate | cytosol | 6.3.4.2 | 6666666.58931.peg.2037 | -
DHORD2: dihydoorotic acid dehydrogenase (quinone8) | (S)-dihydroorotate + Ubiquinone-8 => Orotate + Ubiquinol-8 | cytosol | - | 6666666.58931.peg.1117 | -
OROTPT: Orotidine-5-phosphate pyrophosphate phosphoribosyltransferase | Orotate + 5-Phospho-alpha-D-ribose 1-diphosphate => Orotidine 5-phosphate + Diphosphate | cytosol | - | 6666666.58931.peg.2107 | -
OMPDC: Orotidine-5-Phosphate Decarboxylase | H+ + Orotidine 5-phosphate => CO2 + UMP | cytosol | 4.1.1.23 | 6666666.58931.peg.372 | -
DHORD5: dihydroorotic acid (menaquinone-8) | (S)-dihydroorotate + Menaquinone 8 => Menaquinol 8 + Orotate | cytosol | - | 6666666.58931.peg.1117 | -
DHORDfum: Fumarate dependent DHORD | (S)-dihydroorotate + Fumarate => Orotate + Succinate | cytosol | 1.3.98.1 | 6666666.58931.peg.1117 | -
DHORDi: (S)-Dihydroorotateoxygen oxidoreductase | (S)-dihydroorotate + O2 => Hydrogen peroxide + Orotate | cytosol | 1.3.99.11 | 6666666.58931.peg.1117 | -
YUMPS: yUMP synthetase | alpha-D-Ribose 5-phosphate + uracil <=> H2O + Pseudouridine 5-phosphate | cytosol | - | (6666666.58931.peg.758 and 6666666.58931.peg.1266) or (6666666.58931.peg.1578) | -

Genes: 6666666.58931.peg.1346, 6666666.58931.peg.1600, 6666666.58931.peg.1808, 6666666.58931.peg.329, 6666666.58931.peg.307, 6666666.58931.peg.2037, 6666666.58931.peg.1117, 6666666.58931.peg.1345, 6666666.58931.peg.372, 6666666.58931.peg.2107, 6666666.58931.peg.758, 6666666.58931.peg.1266, 6666666.58931.peg.1578